1280.0 (lanl/friendlyNets): Pentose phosphate pathway
Organism: Staphylococcus aureus
14 reactions and 13 genes.
The model file names no subsystems; reactions are grouped by the subsystem or pathway that their identifiers have in BiGG, VMH, KEGG or MetaCyc, so a group may be only a fragment of its pathway.

1. ATP:D-ribose 5-phosphotransferase (rxn00772_c0), EC 2.7.1.15
   ATP + D-Ribose => ADP + H+ + ribose-5-phosphate  (cytosol)
   Genes: WP_000182751.1

2. D-ribose-5-phosphate aldose-ketose-isomerase (rxn00777_c0), EC 5.3.1.6
   ribose-5-phosphate <=> D-Ribulose5-phosphate  (cytosol)
   Genes: WP_000655864.1

3. D-Ribulose-5-phosphate 3-epimerase (rxn01116_c0), EC 5.1.3.1
   D-Ribulose5-phosphate <=> D-Xylulose5-phosphate  (cytosol)
   Genes: WP_000164332.1

4. Sedoheptulose-7-phosphate:D-glyceraldehyde-3-phosphate glycolaldehyde transferase (rxn01200_c0), EC 2.2.1.1
   Glyceraldehyde3-phosphate + Sedoheptulose7-phosphate <=> ribose-5-phosphate + D-Xylulose5-phosphate  (cytosol)
   Genes: WP_000481443.1

5. ATP:D-ribose-5-phosphate diphosphotransferase (rxn00770_c0), EC 2.7.6.1
   ATP + ribose-5-phosphate <=> AMP + H+ + PRPP  (cytosol)
   Genes: WP_000933774.1

6. D-Ribose 1,5-phosphomutase (rxn00778_c0), EC 5.4.2.2, 5.4.2.7
   Ribose 1-phosphate <=> ribose-5-phosphate  (cytosol)
   Genes: WP_000197806.1

7. D-arabino-hex-3-ulose-6-phosphate formaldehyde-lyase (D-ribulose-5-phosphate-forming) (rxn03643_c0), EC 4.1.2.43
   Formaldehyde + D-Ribulose5-phosphate <=> D-arabino-6-Phospho-hex-3-ulose  (cytosol)
   Genes: WP_000422861.1

8. 6-Phospho-D-glucono-1,5-lactone lactonohydrolase (rxn01476_c0), EC 3.1.1.31
   6-phospho-D-glucono-1-5-lactone + H2O => H+ + 6-Phospho-D-gluconate  (cytosol)
   Genes: WP_000181322.1

9. 6-Phospho-D-gluconate:NADP+ 2-oxidoreductase (decarboxylating) (rxn01115_c0), EC 1.1.1.351, 1.1.1.44
   NADP + 6-Phospho-D-gluconate => NADPH + CO2 + D-Ribulose5-phosphate  (cytosol)
   Genes: WP_000193707.1

10. 2-Deoxy-D-ribose 1-phosphate 1,5-phosphomutase (rxn01986_c0), EC 5.4.2.7
   deoxyribose-1-phosphate <=> deoxyribose-5-phosphate  (cytosol)
   Genes: WP_000197806.1

11. 2-deoxy-D-ribose-5-phosphate acetaldehyde-lyase (D-glyceraldehyde-3-phosphate-forming) (rxn00784_c0), EC 4.1.2.4
   deoxyribose-5-phosphate <=> Acetaldehyde + Glyceraldehyde3-phosphate  (cytosol)
   Genes: WP_000667269.1 or WP_001083311.1

12. sedoheptulose-7-phosphate:D-glyceraldehyde-3-phosphate glyceronetransferase (rxn01333_c0), EC 2.2.1.2
   Sedoheptulose7-phosphate + Glyceraldehyde3-phosphate <=> D-fructose-6-phosphate + D-Erythrose4-phosphate  (cytosol)
   Genes: WP_001096494.1

13. Deoxyribokinase (rxn01987_c0), EC 2.7.1.15
   ADP + H+ + deoxyribose-5-phosphate <=> Thyminose + ATP  (cytosol)
   Genes: WP_000182751.1

14. ATP:D-Gluconate 6-phosphotransferase (rxn01275_c0), EC 2.7.1.12
   ATP + GLCN => ADP + H+ + 6-Phospho-D-gluconate  (cytosol)
   Genes: WP_000876663.1

Genes: WP_000655864.1, WP_000182751.1, WP_000164332.1, WP_000422861.1, WP_000181322.1, WP_001096494.1, WP_000197806.1, WP_000667269.1, WP_001083311.1, WP_000933774.1, WP_000193707.1, WP_000481443.1, WP_000876663.1